One subsystem of Gut microbiome atlas model msp_0278, a genome-scale metabolic model of Erysipelotrichaceae bacterium 3 1 53 (metagenomic species pangenome msp_0278): 11 reactions.
The model file names no subsystems; reactions are grouped by the subsystem or pathway that their identifiers have in BiGG, VMH, KEGG or MetaCyc, so a group may be only a fragment of its pathway.

- ATP + Glycerone → ADP + Glycerone-phosphate in the cytosol. ATP:glycerone phosphotransferase (EC 2.7.1.29), no gene assigned.
- NADH + H+ + D-Glyceraldehyde → NAD + Glycerol in the cytosol. Glycerol:NAD+ oxidoreductase (EC 1.1.1.1, 1.1.1.2, 1.1.1.21, 1.1.1.72), no gene assigned.
- ATP + Glycerol → ADP + Glycerol-3-phosphate in the cytosol. ATP:glycerol 3-phosphotransferase (EC 2.7.1.30), no gene assigned.
- Glycerol-3-phosphate + Acyl-CoA → CoA + 1-Acyl-sn-glycerol 3-phosphate in the cytosol. acyl-CoA:sn-glycerol-3-phosphate 1-O-acyltransferase (EC 2.3.1.15), no gene assigned.
- 1-Acyl-sn-glycerol 3-phosphate + Acyl-CoA → CoA + 1,2-diacyl-sn-glycerol 3-phosphate in the cytosol. 1-acylglycerol-3-phosphate O-acyltransferase (EC 2.3.1.51), no gene assigned.
- NADPH + H+ + D-Glyceraldehyde → NADP + Glycerol in the cytosol. Glycerol:NADP+ oxidoreductase (EC 1.1.1.1, 1.1.1.2, 1.1.1.21, 1.1.1.72), no gene assigned.
- H2O + NAD + D-Glyceraldehyde → NADH + 2 H+ + Glycerate in the cytosol. D-Glyceraldehyde:NAD+ oxidoreductase (EC 1.2.1.3), no gene assigned.
- NADH + H+ + 3-Hydroxypropanal → NAD + 1,3-Propanediol in the cytosol. propane-1,3-diol:NAD+ 1-oxidoreductase (EC 1.1.1.202), no gene assigned.
- ATP + 1,2-Diacyl-sn-glycerol → ADP + 1,2-diacyl-sn-glycerol 3-phosphate in the cytosol. ATP:1,2-diacylglycerol 3-phosphotransferase (EC 2.7.1.107), no gene assigned.
- H2O + 1,2-Diacyl-sn-glycerol → Carboxylic acid + H+ + Glyceride in the cytosol. 1,2-Diacyl-sn-glycerol acylhydrolase (EC 3.1.1.3, 3.1.1.79), no gene assigned.
- H2O + Glyceride → Carboxylic acid + H+ + Glycerol in the cytosol. Glycerol-ester acylhydrolase (EC 3.1.1.23, 3.1.1.79), no gene assigned.

Subsystem: Glycerolipid metabolism